MetaCyc:Calvin-Benson-Bassham cycle in an organism or community that the file does not name
Subsystem of Model Exported from COBRA Toolbox (emilpaulitz/PCM), a genome-scale metabolic model of an organism or community that the file does not name. It holds 10 reactions and 23 genes.

1. D-fructose-1,6-bisphosphate D-glyceraldehyde-3-phosphate-lyase (glycerone-phosphate-forming), EC 4.1.2.13
   Fructose 1,6-bisphosphate <-> 4 H+, proton + Dihydroxyacetone phosphate + Glyceraldehyde 3-phosphate  (chloroplast)
   Genes: LOC100834905 or LOC100836194 or lcl_NC_016132.3_prot_XP_003567597.1_209 or lcl_NC_016134.3_prot_XP_003577785.1_3085

2. D-glyceraldehyde-3-phosphate:NADP+ oxidoreductase (phosphorylating), EC 1.2.1.13, 1.2.1.59
   NADPH + H+, proton + 3-Phospho-D-glyceroyl phosphate -> NADP+ + Orthophosphate + Glyceraldehyde 3-phosphate  (chloroplast)
   Genes: ((lcl_NC_016135.3_prot_XP_003579898.1_1391 or lcl_NC_016135.3_prot_XP_014751430.1_1390) and At1g42970) or (At1g42970 and (lcl_NC_016135.3_prot_XP_003579898.1_1391 or lcl_NC_016135.3_prot_XP_014751430.1_1390))

3. D-glyceraldehyde-3-phosphate aldose-ketose-isomerase, EC 5.3.1.1
   Glyceraldehyde 3-phosphate <-> Dihydroxyacetone phosphate  (chloroplast)
   Genes: LOC100829343 or lcl_NC_016134.3_prot_XP_003578514.1_4934

4. sedoheptulose 1,7-bisphosphate D-glyceraldehyde-3-phosphate-lyase, EC 4.1.2.13
   Sedoheptulose 1,7-bisphosphate <-> Dihydroxyacetone phosphate + Erythrose 4-phosphate  (chloroplast)
   Genes: LOC100834905 or LOC100836194 or lcl_NC_016132.3_prot_XP_003567597.1_209 or lcl_NC_016134.3_prot_XP_003577785.1_3085

5. D-Fructose 6-phosphate:D-glyceraldehyde-3-phosphate glycolaldehyde transferase, EC 2.2.1.1
   D-Fructose 6-phosphate + Glyceraldehyde 3-phosphate <-> 2 H+, proton + Xylulose 5-phosphate + Erythrose 4-phosphate  (chloroplast)
   Genes: LOC100841910

6. D-Ribulose-5-phosphate 3-epimerase, EC 5.1.3.1
   Ribulose 5-phosphate <-> Xylulose 5-phosphate  (chloroplast)

7. Sedoheptulose 1,7-bisphosphate 1-phosphohydrolase, EC 3.1.3.11, 3.1.3.37
   H2O, water + Sedoheptulose 1,7-bisphosphate -> Orthophosphate + Sedoheptulose 7-phosphate  (chloroplast)
   Genes: LOC100828873 or lcl_NC_016132.3_prot_XP_003564625.1_7418

8. Ru5P kinase, EC 2.7.1.19
   Adenosine 5-triphosphate + Ribulose 5-phosphate -> Adenosine 5-diphosphate + H+, proton + Ribulose 1,5-bisphosphate  (chloroplast)
   Genes: LOC100837995 or lcl_NC_016133.3_prot_XP_003570158.1_7285

9. ATP:3-phospho-D-glycerate 1-phosphotransferase, EC 2.7.2.3
   Adenosine 5-triphosphate + 3-Phosphoglycerate <-> Adenosine 5-diphosphate + 3-Phospho-D-glyceroyl phosphate  (chloroplast)
   Genes: LOC100831948 or lcl_NC_016132.3_prot_XP_003568189.2_3064 or lcl_NC_016133.3_prot_XP_003570108.1_732

10. RuBisCO, EC 4.1.1.39
   H2O, water + CO2, carbon dioxide + Ribulose 1,5-bisphosphate -> 2 H+, proton + 2 3-Phosphoglycerate + rubisco carboxylation/oxygenation constraint  (chloroplast)
   Genes: ((lcl_NC_011032.1_prot_YP_002000495.1_29 or lcl_NC_016133.3_prot_XP_024317467.1_3604) and At1g67090) or ((lcl_NC_011032.1_prot_YP_002000495.1_29 or lcl_NC_016133.3_prot_XP_024317467.1_3604) and At5g38410) or ((lcl_NC_011032.1_prot_YP_002000495.1_29 or lcl_NC_016133.3_prot_XP_024317467.1_3604) and At5g38420) or ((lcl_NC_011032.1_prot_YP_002000495.1_29 or lcl_NC_016133.3_prot_XP_024317467.1_3604) and At5g38430)